One subsystem of Lactobacillus composti DSM 18527 = JCM 14202 (Tjmoutinho/Lactobacillus), a genome-scale metabolic model of Agrilactobacillus composti DSM 18527 = JCM 14202: 9 reactions and 8 genes.
The model file names no subsystems; reactions are grouped by the subsystem or pathway that their identifiers have in BiGG, VMH, KEGG or MetaCyc, so a group may be only a fragment of its pathway.

reaction | equation | compartment | EC | gene rule | PMID
D-ribulose 5-phosphate formate-lyase (L-3,4-dihydroxybutan-2-one 4-phosphate-forming) | D-Ribulose5-phosphate => Formate + H+ + 3-4-dihydroxy-2-butanone4-phosphate | cytosol | 4.1.99.12 | (1423734_._3_._peg_._1450 or 1423734_._3_._peg_._3300) and (1423734_._3_._peg_._1450 or 1423734_._3_._peg_._3300) | -
5-amino-6-(D-ribitylamino)uracil butanedionetransferase | 4--1-D-Ribitylamino-5-aminouracil + 3-4-dihydroxy-2-butanone4-phosphate <=> 2 H2O + Phosphate + H+ + 6-7-Dimethyl-8--1-D-ribityllumazine | cytosol | 2.5.1.78 | 1423734_._3_._peg_._1449 | -
6,7-Dimethyl-8-(1-D-ribityl)lumazine:6,7-dimethyl-8-(1-D-ribityl)lumazine 2,3-butanediyltransferase | H+ + 2 6-7-Dimethyl-8--1-D-ribityllumazine => Riboflavin + 4--1-D-Ribitylamino-5-aminouracil | cytosol | 2.5.1.9 | 1423734_._3_._peg_._1451 | -
ATP:riboflavin 5'-phosphotransferase | ATP + Riboflavin <=> ADP + FMN + H+ | cytosol | 2.7.1.26 | 1423734_._3_._peg_._2278 and 1423734_._3_._peg_._2278 | -
ATP:FMN adenylyltransferase | ATP + FMN => PPi + FAD | cytosol | 2.7.7.2 | 1423734_._3_._peg_._2278 and 1423734_._3_._peg_._2278 | -
GTP 7,8-8,9-dihydrolase (diphosphate-forming) | 3 H2O + GTP => PPi + Formate + 3 H+ + 2,5-Diamino-6-(5'-phosphoribosylamino)-4-pyrimidineone | cytosol | 3.5.4.25 | 1423734_._3_._peg_._1450 or 1423734_._3_._peg_._3300 | -
2,5-Diamino-6-hydroxy-4-(5-phosphoribosylamino)-pyrimidine 2-aminohydrolase | H2O + H+ + 2,5-Diamino-6-(5'-phosphoribosylamino)-4-pyrimidineone => NH3 + 5-Amino-6--5-phosphoribosylaminouracil | cytosol | 3.5.4.26 | (1423734_._3_._peg_._1452 and 1423734_._3_._peg_._1452) or (1423734_._3_._peg_._1796 or 1423734_._3_._peg_._1799) | -
5-amino-6-(5-phosphoribitylamino)uracil:NADP+ 1'-oxidoreductase | NADP + 5-Amino-6--5-phosphoribitylaminouracil <=> NADPH + H+ + 5-Amino-6--5-phosphoribosylaminouracil | cytosol | 1.1.1.193 | 1423734_._3_._peg_._1452 or 1423734_._3_._peg_._1452 | -
pyrimidine phosphatase | H2O + 5-Amino-6--5-phosphoribitylaminouracil => Phosphate + 4--1-D-Ribitylamino-5-aminouracil | cytosol | 3.1.3.-, 3.1.3.104 | - | -

Genes: 1423734_._3_._peg_._1450, 1423734_._3_._peg_._3300, 1423734_._3_._peg_._2278, 1423734_._3_._peg_._1449, 1423734_._3_._peg_._1451, 1423734_._3_._peg_._1452, 1423734_._3_._peg_._1796, 1423734_._3_._peg_._1799

Subsystem: Riboflavin metabolism